bin_101 (hariszaf/microbetag): Fatty Acid Metabolism
Organism: an organism or community that the file does not name
14 reactions and 2 genes.
The model file names no subsystems; reactions are grouped by the subsystem or pathway that their identifiers have in BiGG, VMH, KEGG or MetaCyc, so a group may be only a fragment of its pathway.

- 2 trans 4 cis decadienoyl CoA + H+ + NADPH => Trans-Dec-2-enoyl-CoA + NADP+ in the cytosol. 2 4 dienoyl CoA reductase, encoded by bin_101_peg_754.
- CoA + FAD + NAD+ + Octanoyl-CoA (n-C8:0CoA) + 2 H+ => Acetyl-CoA + FADH2 + Hexacosanoyl-CoA + NADH in the cytosol. FAD_11, no gene assigned.
- Acetyl-CoA + 8 H+ + 3 Malonyl CoA + 6 NADPH => 3 CO2 + 4 CoA + 2 H2O + 6 NADP+ + Octanoate (n-C8:0) in the cytosol. Fatty acid synthase  n C80   lumped reaction (EC 2.3.1.85), encoded by bin_101_peg_1052.
- 3 H+ + Malonyl CoA + 2 NADPH + Octanoate (n-C8:0) => CO2 + CoA + Decanoate (n-C10:0) + H2O + 2 NADP+ in the cytosol. Fatty acid synthase  n C100 (EC 2.3.1.85), encoded by bin_101_peg_1052.
- Decanoate (n-C10:0) + 3 H+ + Malonyl CoA + 2 NADPH => CO2 + CoA + Dodecanoate (n-C12:0) + H2O + 2 NADP+ in the cytosol. Fatty acid synthase  n C120 (EC 2.3.1.85), encoded by bin_101_peg_1052.
- Dodecanoate (n-C12:0) + 3 H+ + Malonyl CoA + 2 NADPH => CO2 + CoA + H2O + 2 NADP+ + Tetradecanoate (n-C14:0) in the cytosol. Fatty acid synthase  n C140 (EC 2.3.1.85), encoded by bin_101_peg_1052.
- 3 H+ + Malonyl CoA + 2 NADPH + Tetradecanoate (n-C14:0) => CO2 + CoA + H2O + Hexadecanoate (n-C16:0) + 2 NADP+ in the cytosol. Fatty acid synthase  n C160 (EC 2.3.1.85), encoded by bin_101_peg_1052.
- 3 H+ + Hexadecanoate (n-C16:0) + Malonyl CoA + 2 NADPH => CO2 + CoA + H2O + 2 NADP+ + Octadecanoate (n-C18:0) in the cytosol. Fatty acid synthase  n C180 (EC 2.3.1.85), encoded by bin_101_peg_1052.
- ATP + 9 CoA + 8 FAD + 8 H2O + 8 NAD+ + Octadecanoate (n-C18:0) => 9 Acetyl-CoA + AMP + 8 FADH2 + 8 H+ + 8 NADH + Diphosphate in the cytosol. Fatty acid oxidation (octadecanoate), no gene assigned.
- 4 H+ + Hexadecanoate (n-C16:0) + Malonyl CoA + 3 NADPH + O2 => CO2 + CoA + 3 H2O + 3 NADP+ + Octadecenoate (n-C18:1) in the cytosol. Fatty acid synthase  n C181, encoded by bin_101_peg_1052.
- 4 H+ + Malonyl CoA + 3 NADPH + O2 + Tetradecanoate (n-C14:0) => CO2 + CoA + 3 H2O + Hexadecenoate (n-C16:1) + 3 NADP+ in the cytosol. Fatty acid synthase  n C161, encoded by bin_101_peg_1052.
- ATP + 8 CoA + 6 FAD + 7 H2O + Hexadecenoate (n-C16:1) + 7 NAD+ => 8 Acetyl-CoA + AMP + 6 FADH2 + 7 H+ + 7 NADH + Diphosphate in the cytosol. FAO11, no gene assigned.
- CoA + FAD + Hexacosanoyl-CoA + NAD+ => Acetyl-CoA + Butanoyl-CoA + FADH2 + NADH + 2 H+ in the cytosol. FAD_12, no gene assigned.
- Butanoyl-CoA + CoA + FAD + 3 H2O + NAD+ => 2 Acetyl-CoA + FADH2 + 3 H+ + NADH in the cytosol. FAD_13, no gene assigned.

Genes: bin_101_peg_754, bin_101_peg_1052